ST32116_grampos_2022gapclosed (jeremymchacon/comets_protocols): Methylglyoxal Metabolism
Organism: an organism or community that the file does not name
4 reactions and 6 genes.
The model file names no subsystems; reactions are grouped by the subsystem or pathway that their identifiers have in BiGG, VMH, KEGG or MetaCyc, so a group may be only a fragment of its pathway.

1. Methylglyoxal synthase (MGSA), EC 4.2.3.3
   Dihydroxyacetone phosphate => Methylglyoxal + Phosphate  (cytosol)
   Genes: none (spontaneous)

2. Aldose reductase (methylglyoxal) (ALR2), EC 1.1.1.-
   H+ + Methylglyoxal + NADPH => Acetol + NADP+  (cytosol)
   Genes: G_ST2774271468 or ST2774274385 or ST2774275571

3. Lactoylglutathione lyase (LGTHL), EC 4.4.1.5
   Reduced glutathione + Methylglyoxal => (R)-S-Lactoylglutathione  (cytosol)
   Genes: ST2774270767

4. Hydroxyacylglutathione hydrolase (GLYOX), EC 3.1.2.6
   H2O + (R)-S-Lactoylglutathione => Reduced glutathione + H+ + D-Lactate  (cytosol)
   Genes: G_ST2774271308 or ST2774273151